AGORA2 Bacillus cereus AH820: Caffeine metabolism
Organism: Bacillus cereus AH820
4 reactions and 1 gene.

1. 1,7-dimethylxanthine:oxygen oxidoreductase (17DMXOR)
   H2O + O2 + Paraxanthine → 1,7-Dimethyluric acid + Hydrogen peroxide  (cytosol)
   Genes: WP_000939611.1

2. 1-methylxanthine:oxygen oxidoreductase (1MXOR)
   1-Methylxanthine + H2O + O2 → 1-Methyluric acid + Hydrogen peroxide  (cytosol)
   Genes: WP_000939611.1

3. 3,7-dimethylxanthine:oxygen oxidoreductase (37DMXOR)
   3,7-Dimethylxanthine + H2O + O2 → 3,7-Dimethyluric acid + Hydrogen peroxide  (cytosol)
   Genes: WP_000939611.1

4. 7-methylxanthine:oxygen oxidoreductase (MXOR)
   7-Methylxanthine + H2O + O2 → 7-Methyluric acid + Hydrogen peroxide  (cytosol)
   Genes: WP_000939611.1